Exchange and demand reactions in Burkholderia gladioli
Subsystem of Burkholderia.gladioli_18_model (LanCong07/maize), a genome-scale metabolic model of Burkholderia gladioli. It holds 7 reactions.

Boundary reactions, extracellular space, both ways: N-Acetyl-D-glucosamine 1-phosphate; L-Fucose; L-Lactate; Propanoyl phosphate; Quinate; Salicylate.

Boundary reactions, cytosol, leaves the system: 4-Hydroxy-benzyl alcohol.